Generated by homology with MetaCyc database (JunGeng/Microbiota-D3): stellatic acid biosynthesis
Organism: Enterococcus faecalis V583
3 reactions and 1 gene.

- dimethylallyl diphosphate + isopentenyl diphosphate -> geranyl diphosphate + diphosphate in the system. geranyl pyrophosphate synthase;dimethylallyltransferase;geranylpyrophosphate synthase;geranyl diphosphate synthase;dimethylallyltranstransferase (EC 2.5.1.1), encoded by NP_814717.1.
- isopentenyl diphosphate + geranyl diphosphate -> (2E,6E)-farnesyl diphosphate + diphosphate in the system. farnesyl diphosphate synthase;omega,E,E-farnesyl diphosphate synthase;farnesyl pyrophosphate synthase (EC 2.5.1.10), encoded by NP_814717.1.
- isopentenyl diphosphate + (2E,6E)-farnesyl diphosphate -> geranylgeranyl diphosphate + diphosphate in the system. geranylgeranyl pyrophosphate synthase;geranylgeranyl diohosphate synthase;geranylgeranyl diphosphate synthase;omega,E,E,E-geranyl-geranyl diphosphate synthase;farnesyltranstransferase;fusicoccadiene synthase (EC 2.5.1.29), encoded by NP_814717.1.